Pyruvate metabolism in Leptospirillum ferrooxidans (strain C2-3)
Subsystem of Path2Models BMID000000140604, a genome-scale metabolic model of Leptospirillum ferrooxidans (strain C2-3). It holds 30 reactions and 33 genes.
The model assigns no subsystems; reactions are grouped by the KEGG pathway of their KEGG reaction, so a group may be only a fragment of its pathway. Arrows are two-way because the pipeline did not curate directions.

1. (R)-S-Lactoylglutathione methylglyoxal-lyase (isomerizing), EC 4.4.1.5
   methylglyoxal + glutathione ⇌ (R)-S-lactoylglutathionate(1-)  (intracellular)
   Genes: LFE_0102

2. Acetyl-CoA:carbon-dioxide ligase (ADP-forming), EC 6.4.1.2
   H(+) + malonyl-CoA(5-) + ADP + phosphate ⇌ acetyl-CoA(4-) + ATP + bicarbonate  (intracellular)
   Genes: LFE_0690 or LFE_0955 or LFE_0956 or LFE_1188

3. pyruvate:ferredoxin 2-oxidoreductase (CoA-acetylating), EC 1.2.7.-, 1.2.7.1
   H(+) + CO(2) + reduced ferredoxin + acetyl-CoA(4-) ⇌ CoA + oxidized ferredoxin + pyruvate  (intracellular)
   Genes: LFE_0042 or LFE_0043 or LFE_0044 or LFE_2331 or LFE_2332 or LFE_2333 or LFE_2337 or LFE_2338 or LFE_2339 or LFE_0205 or LFE_1773

4. ATP:pyruvate,water phosphotransferase, EC 2.7.9.2
   H2O + pyruvate + ATP ⇌ 2 H(+) + AMP + phosphoenolpyruvate + phosphate  (intracellular)
   Genes: LFE_1916

5. phosphate:oxaloacetate carboxy-lyase (adding phosphate;phosphoenolpyruvate-forming), EC 4.1.1.31
   H(+) + oxaloacetate + phosphate ⇌ CO(2) + H2O + phosphoenolpyruvate  (intracellular)
   Genes: LFE_2373

6. Pyruvate:oxygen 2-oxidoreductase (phosphorylating), EC 1.2.3.3
   H(+) + pyruvate + dioxygen + phosphate ⇌ CO(2) + hydrogen peroxide + acetyl phosphate(2-)  (intracellular)
   Genes: LFE_1301

7. acetyl-CoA:phosphate acetyltransferase, EC 2.3.1.8
   CoA + acetyl phosphate(2-) ⇌ acetyl-CoA(4-) + phosphate  (intracellular)
   Genes: LFE_0045

8. acetyl-CoA:3-methyl-2-oxobutanoate C-acetyltransferase (thioester-hydrolysing, carboxymethyl-forming), EC 2.3.3.13, 4.1.3.12
   H2O + acetyl-CoA(4-) + 3-methyl-2-oxobutanoate ⇌ H(+) + CoA + (2S)-2-isopropylmalate(2-)  (intracellular)
   Genes: LFE_1126 or LFE_2476

9. acetyl-CoA:2-oxoglutarate C-acetyltransferase (thioester-hydrolysing, carboxymethyl forming), EC 2.3.3.14, 4.1.3.21
   H2O + 2-oxoglutarate + acetyl-CoA(4-) ⇌ H(+) + (2R)-homocitrate + CoA  (intracellular)
   Genes: LFE_2422

10. acetyl adenylate:CoA acetyltransferase, EC 6.2.1.1
   H(+) + AMP + acetyl-CoA(4-) ⇌ CoA + acetyl AMP  (intracellular)
   Genes: LFE_0103

11. ATP:acetate adenylyltransferase, EC 6.2.1.1
   H(+) + acetate + ATP ⇌ diphosphate(3-) + acetyl AMP  (intracellular)
   Genes: LFE_0103

12. diphosphate:acetate phosphotransferase, EC 2.7.2.12
   acetyl phosphate(2-) + phosphate ⇌ diphosphate(3-) + acetate  (intracellular)
   Genes: LFE_1820

13. ATP:acetate phosphotransferase, EC 2.7.2.1, 2.7.2.15
   acetyl phosphate(2-) + ADP ⇌ acetate + ATP  (intracellular)
   Genes: LFE_1820

14. Acetyl phosphate phosphohydrolase, EC 3.6.1.7
   H2O + acetyl phosphate(2-) ⇌ H(+) + acetate + phosphate  (intracellular)
   Genes: LFE_0991

15. Acetate:CoA ligase (ADP-forming), EC 6.2.1.13
   CoA + acetate + ATP ⇌ acetyl-CoA(4-) + ADP + phosphate  (intracellular)
   Genes: LFE_0103

16. Acetyl-CoA:formate C-acetyltransferase, EC 1.97.1.4, 2.3.1.54
   CoA + pyruvate ⇌ acetyl-CoA(4-) + formate  (intracellular)
   Genes: LFE_0042 or LFE_0043 or LFE_0044 or LFE_0205 or LFE_1773 or LFE_2331 or LFE_2332 or LFE_2333 or LFE_2337 or LFE_2338 or LFE_2339

17. acetyl-CoA:enzyme N6-(dihydrolipoyl)lysine S-acetyltransferase, EC 2.3.1.12
   dihydrolipoylprotein + acetyl-CoA(4-) ⇌ CoA + [Dihydrolipoyllysine-residue acetyltransferase] S-acetyldihydrolipoyllysine  (intracellular)
   Genes: LFE_0205 or LFE_1773 or LFE_0042 or LFE_0043 or LFE_0044 or LFE_2331 or LFE_2332 or LFE_2333 or LFE_2337 or LFE_2338 or LFE_2339

18. R03270, EC 1.2.4.1
   H(+) + [Dihydrolipoyllysine-residue acetyltransferase] S-acetyldihydrolipoyllysine + Thiamine diphosphate ⇌ 2-Hydroxyethyl-ThPP + Enzyme N6-(lipoyl)lysine  (intracellular)
   Genes: LFE_0205 or LFE_1773 or LFE_0042 or LFE_0043 or LFE_0044 or LFE_2331 or LFE_2332 or LFE_2333 or LFE_2337 or LFE_2338 or LFE_2339

19. pyruvate:thiamin diphosphate acetaldehydetransferase (decarboxylating), EC 1.2.4.1, 2.2.1.6, 4.1.1.1
   H(+) + H(+) + pyruvate + Thiamine diphosphate ⇌ CO(2) + 2-Hydroxyethyl-ThPP  (intracellular)
   Genes: LFE_2480 or LFE_2481 or LFE_0205 or LFE_1773 or LFE_0042 or LFE_0043 or LFE_0044 or LFE_2331 or LFE_2332 or LFE_2333 or LFE_2337 or LFE_2338 or LFE_2339

20. ATP:oxaloacetate carboxy-lyase (transphosphorylating;phosphoenolpyruvate-forming), EC 4.1.1.49
   CO(2) + ADP + phosphoenolpyruvate ⇌ ATP + oxaloacetate  (intracellular)
   Genes: LFE_2373

21. (S)-malate:NAD+ oxidoreductase, EC 1.1.1.299, 1.1.1.37, 1.1.1.38
   H(+) + NADH(2-) + oxaloacetate ⇌ NAD(+) + (S)-malate  (intracellular)
   Genes: LFE_1495

22. (S)-malate hydro-lyase (fumarate-forming), EC 4.2.1.2
   H2O + fumarate(2-) ⇌ (S)-malate  (intracellular)
   Genes: LFE_0989

23. (S)-malate:NADP+ oxidoreductase, EC 1.1.1.299, 1.1.1.82
   H(+) + oxaloacetate + NADPH ⇌ NADP(+) + (S)-malate  (intracellular)
   Genes: LFE_1495

24. enzyme N6-(dihydrolipoyl)lysine:NAD+ oxidoreductase, EC 1.8.1.4
   H(+) + NADH(2-) + Enzyme N6-(lipoyl)lysine ⇌ dihydrolipoylprotein + NAD(+)  (intracellular)
   Genes: LFE_0205 or LFE_1773 or LFE_0042 or LFE_0043 or LFE_0044 or LFE_2331 or LFE_2332 or LFE_2333 or LFE_2337 or LFE_2338 or LFE_2339

25. (R)-Lactate:NAD+ oxidoreductase, EC 1.1.1.28
   H(+) + NADH(2-) + pyruvate ⇌ (R)-lactate + NAD(+)  (intracellular)
   Genes: LFE_0949

26. GTP:oxaloacetate carboxy-lyase (adding GTP;phosphoenolpyruvate-forming), EC 4.1.1.32
   H(+) + oxaloacetate + GTP ⇌ CO(2) + GDP(2-) + phosphoenolpyruvate  (intracellular)
   Genes: LFE_2373

27. ITP:oxaloacetate carboxy-lyase (adding ITP; phosphoenolpyruvate-forming), EC 4.1.1.32, 4.1.1.49
   H(+) + CO(2) + phosphoenolpyruvate + IDP ⇌ ITP(3-) + oxaloacetate  (intracellular)
   Genes: LFE_2373

28. ATP:pyruvate 2-O-phosphotransferase, EC 2.7.1.40
   pyruvate + ATP ⇌ H(+) + ADP + phosphoenolpyruvate  (intracellular)
   Genes: LFE_1045 or LFE_1916

29. NTP:pyruvate O2-phosphotransferase, EC 2.7.1.40
   pyruvate + ribonucleoside triphosphate ⇌ ribonucleoside diphosphate + phosphoenolpyruvate  (intracellular)
   Genes: LFE_1916

30. Succinate:ubiquinone oxidoreductase, EC 1.3.5.1
   succinate(2-) + Ubiquinone ⇌ Ubiquinol + fumarate(2-)  (intracellular)
   Genes: LFE_1801